MGYG000314508.gff (ParkinsonLab/ChickenGIT_modeling): Glycerolipid metabolism
Organism: an organism or community that the file does not name
3 reactions.
The model file names no subsystems; reactions are grouped by the subsystem or pathway that their identifiers have in BiGG, VMH, KEGG or MetaCyc, so a group may be only a fragment of its pathway.

- ATP + Glycerol → H+ + ADP + Glycerol-3-phosphate in the cytosol. ATP:glycerol 3-phosphotransferase (EC 2.7.1.30), no gene assigned.
- NAD + Glycerol ⇌ H+ + NADH + Glycerone in the cytosol. glycerol:NAD+ 2-oxidoreductase (EC 1.1.1.6), no gene assigned.
- NAD + Glycerol ⇌ H+ + NADH + D-Glyceraldehyde in the cytosol. Glycerol:NAD+ oxidoreductase (EC 1.1.1.1), no gene assigned.